Lactococcus_lactis_subsp._lactis_Il1403_SEED_model (yw595/SEED): Pantothenate and CoA biosynthesis
Organism: Lactococcus lactis subsp. lactis Il1403
6 reactions and 8 genes.
The model file names no subsystems; reactions are grouped by the subsystem or pathway that their identifiers have in BiGG, VMH, KEGG or MetaCyc, so a group may be only a fragment of its pathway.

1. 2-Acetolactate pyruvate-lyase (carboxylating) (rxn00003_2), EC 4.1.3.18
   2 Pyruvate + H+ -> CO2 + ALCTT  (cytosol)
   Genes: (peg.1218) or (peg.1259) or (peg.1260)

2. 2,3-Dihydroxy-3-methylbutanoate:NADP+ oxidoreductase (isomerizing) (rxn02186_2), EC 1.1.1.86
   NADPH + H+ + ALCTT <-> NADP + 2,3-Dihydroxy-isovalerate  (cytosol)
   Genes: peg.1261

3. 2,3-Dihydroxy-3-methylbutanoate hydro-lyase (rxn00898_2), EC 4.2.1.9
   2,3-Dihydroxy-isovalerate -> H2O + 3-Methyl-2-oxobutanoate  (cytosol)
   Genes: peg.1258

4. ATP:pantetheine-4'-phosphate adenylyltransferase (rxn02175_2), EC 2.7.7.3
   ATP + Phosphopantetheine <-> PPi + Dephospho-CoA  (cytosol)
   Genes: peg.2217

5. ATP:dephospho-CoA 3'-phosphotransferase (rxn00100_2), EC 2.7.1.24
   ATP + Dephospho-CoA -> ADP + CoA  (cytosol)
   Genes: peg.683

6. (R)-Pantoate:NADP+ 2-oxidoreductase (rxn01790_2), EC 1.1.1.169
   NADP + Pantoate <-> NADPH + H+ + 2-Dehydropantoate  (cytosol)
   Genes: peg.1358

Genes: peg.1218, peg.1259, peg.1260, peg.1261, peg.1258, peg.2217, peg.1358, peg.683